Path2Models BMID000000140977: Biosynthesis of type II polyketide products
Organism: Mycobacterium avium (strain 104)
4 reactions and 1 gene.
The model assigns no subsystems; reactions are grouped by the KEGG pathway of their KEGG reaction, so a group may be only a fragment of its pathway. Arrows are two-way because the pipeline did not curate directions.

- 2 H(+) + NADH(2-) + flavin mononucleotide <-> FMNH2 + NAD(+) in the intracellular. FMNH2:NAD+ oxidoreductase (EC 1.5.1.-, 1.5.1.29, 1.5.1.39, 1.5.1.41, 1.5.1.42), encoded by MetaCyc_GH3Y_4912_MONOMER.
- H2O + Dihydrokalafungin <-> dioxygen + 5-Deoxodihydrokalafungin in the intracellular. R06696, no gene assigned.
- H2O + (S)-DNPA <-> 2-((1R,3S),-1',9'-dihydroxy-1'-methyl-10'-oxo-3',4',5',10'-tetrahydro-1H-benzo[g]isochromen-3'-yl)acetate in the intracellular. R09308 (EC 4.2.1.-), no gene assigned.
- (S)-4-(3'-acetyl-5'-hydroxy-4'-oxo-1',4'-dihydronapthalen-2'-yl)-3-hydroxybutanoate <-> 2-((1R,3S),-1',9'-dihydroxy-1'-methyl-10'-oxo-3',4',5',10'-tetrahydro-1H-benzo[g]isochromen-3'-yl)acetate in the intracellular. R09307, no gene assigned.